LNT-DEGRADATION in an organism or community that the file does not name
Subsystem of GCA_029023785.1 (dienerlab/2026_strain_course), a genome-scale metabolic model of an organism or community that the file does not name. It holds 13 reactions and 16 genes.

reaction | equation | compartment | EC | gene rule | PMID
ATP phosphohydrolase (disaccharide-importing) | H2O [cytosol] + ATP [cytosol] + LACT [extracellular space] -> Phosphate [cytosol] + H+ [cytosol] + ADP [cytosol] + LACT [cytosol] | several | 3.6.3.18 | CP118955_1_1026 or CP118955_1_1027 or CP118955_1_1028 or CP118955_1_1941 or CP118955_1_603 | -
Lactose galactohydrolase | H2O + LACT -> D-Glucose + Galactose | cytosol | 3.2.1.23 | CP118955_1_1015 or CP118955_1_1016 or CP118955_1_1589 or CP118955_1_1878 or CP118955_1_1962 or CP118955_1_31 or CP118955_1_314 or CP118955_1_317 or CP118955_1_534 or CP118955_1_544 or CP118955_1_749 | -
Lactose galactohydrolase | H2O + LACT -> Galactose + ALPHA-D-GLUCOSE | cytosol | 3.2.1.23 | CP118955_1_1015 or CP118955_1_1016 or CP118955_1_1589 or CP118955_1_1878 or CP118955_1_1962 or CP118955_1_31 or CP118955_1_314 or CP118955_1_317 or CP118955_1_534 or CP118955_1_544 or CP118955_1_749 | -
Lactose galactohydrolase | H2O + LACT -> beta D-Galactose + ALPHA-D-GLUCOSE | cytosol | 3.2.1.108 | CP118955_1_1015 or CP118955_1_1016 | -
Lactase | H2O + LACT -> beta-D-Glucose + beta D-Galactose | cytosol | 3.2.1.108 | CP118955_1_1015 or CP118955_1_1016 | -
ATP phosphohydrolase (disaccharide-importing) | H2O [cytosol] + ATP [cytosol] + Amylotriose [extracellular space] -> Phosphate [cytosol] + H+ [cytosol] + ADP [cytosol] + Amylotriose [cytosol] | several | 7.5.2.1 | CP118955_1_1941 or CP118955_1_603 | -
ATP phosphohydrolase (disaccharide-importing) | H2O [cytosol] + ATP [cytosol] + Maltoheptaose [extracellular space] -> Phosphate [cytosol] + H+ [cytosol] + ADP [cytosol] + Maltoheptaose [cytosol] | several | 7.5.2.2 | CP118955_1_1941 or CP118955_1_603 | -
ATP phosphohydrolase (disaccharide-importing) | H2O [cytosol] + ATP [cytosol] + TRHL [extracellular space] -> Phosphate [cytosol] + H+ [cytosol] + ADP [cytosol] + TRHL [cytosol] | several | 3.6.3.18 | CP118955_1_1941 or CP118955_1_603 | -
ATP phosphohydrolase (disaccharide-importing) | H2O [cytosol] + ATP [cytosol] + Stachyose [extracellular space] -> Phosphate [cytosol] + H+ [cytosol] + ADP [cytosol] + Stachyose [cytosol] | several | 3.6.3.18 | CP118955_1_1941 or CP118955_1_603 | -
ATP phosphohydrolase (lbeta-lactose importing) | H2O [cytosol] + ATP [cytosol] + beta-Lactose [extracellular space] -> Phosphate [cytosol] + H+ [cytosol] + ADP [cytosol] + beta-Lactose [cytosol] | several | 7.5.2.2 | CP118955_1_1941 or CP118955_1_603 | -
Lactose galactohydrolase | H2O + beta-Lactose -> beta-D-Glucose + beta D-Galactose | cytosol | 3.2.1.108 | CP118955_1_1015 or CP118955_1_1016 | -
Lactose galactohydrolase | H2O + beta-Lactose -> D-Glucose + Galactose | cytosol | 3.2.1.108 | CP118955_1_1015 or CP118955_1_1016 | -
Lacto-N-biose ABC transporter | H2O [cytosol] + ATP [cytosol] + Lacto-N-biose [extracellular space] -> Phosphate [cytosol] + H+ [cytosol] + ADP [cytosol] + Lacto-N-biose [cytosol] | several | 7.5.2.2 | CP118955_1_1941 or CP118955_1_603 | -